One subsystem of EMBL GEMs Actinomyces polynesiensis MS2, a genome-scale metabolic model of Actinomyces polynesiensis MS2: 6 reactions and 5 genes.
The model file names no subsystems; reactions are grouped by the subsystem or pathway that their identifiers have in BiGG, VMH, KEGG or MetaCyc, so a group may be only a fragment of its pathway.

reaction | equation | compartment | EC | gene rule | PMID
Murein D,D-endopeptidase (murein3px4p) (periplasm) | H2O + Two disacharide linked murein units, tripeptide crosslinked tetrapeptide (A2pm->D-ala) (middle of chain) → Two linked disacharide tetrapeptide and tripeptide murein units (uncrosslinked, middle of chain) | periplasm | - | WP_043534388.1 | -
Murein lytic transglycosylase (murein4p3p) (periplasm) | Two linked disacharide tetrapeptide and tripeptide murein units (uncrosslinked, middle of chain) → N-Acetyl-D-glucosamine(anhydrous)N-Acetylmuramyl-tripeptide + N-Acetyl-D-glucosamine(anhydrous)N-Acetylmuramyl-tetrapeptide | periplasm | - | - | -
N-Acetyl-D-glucosamine(anhydrous)N-Acetylmuramyl-tripeptide amidase (periplasm) | N-Acetyl-D-glucosamine(anhydrous)N-Acetylmuramyl-tripeptide + H2O → L-alanine-D-glutamate-meso-2,6-diaminoheptanedioate + N-Acetyl-D-glucosamine(anhydrous)N-Acetylmuramic acid | periplasm | - | - | -
Tripeptide (LalaDgluMdap) transport via ABC system (periplasm) | ATP [cytosol] + H2O [cytosol] + L-alanine-D-glutamate-meso-2,6-diaminoheptanedioate [periplasm] → L-alanine-D-glutamate-meso-2,6-diaminoheptanedioate [cytosol] + ADP [cytosol] + H+ [cytosol] + Phosphate [cytosol] | several | - | WP_043534895.1 and WP_043535997.1 and WP_043535999.1 and WP_082031614.1 | -
UDP-N-acetylmuramate:L-alanyl-gamma-D-glutamyl-meso-diaminopimelate ligase | L-alanine-D-glutamate-meso-2,6-diaminoheptanedioate + ATP + UDP-N-acetylmuramate → ADP + H+ + Phosphate + UDP-N-acetylmuramoyl-L-alanyl-D-gamma-glutamyl-meso-2,6-diaminopimelate | cytosol | - | - | -
N-Acetyl-D-glucosamine(anhydrous)N-Acetylmuramyl-tetrapeptide amidase (periplasm) | N-Acetyl-D-glucosamine(anhydrous)N-Acetylmuramyl-tetrapeptide + H2O → L-alanine-D-glutamate-meso-2,6-diaminoheptanedioate-D-alanine + N-Acetyl-D-glucosamine(anhydrous)N-Acetylmuramic acid | periplasm | - | - | -

Genes: WP_043534895.1, WP_043535997.1, WP_043535999.1, WP_082031614.1, WP_043534388.1

Subsystem: Murein Recycling